# Biosynthesis of secondary metabolites - Cucurbita maxima (winter squash) (part 1 of 5)
KEGG pathway cmax01110
Organism: Cucurbita maxima (winter squash) (Eukaryotes > Plants > Eudicots > Cucumber family)
Genes are placed on KEGG's reference pathway by orthology. The organism may not use every step.
Class: Pathway map

Phytosterol biosynthesis, squalene 2,3-epoxide => campesterol/sitosterol (module M00917, complete in this genome)
1. (S)-2,3-Epoxysqualene <=> Cycloartenol (R03200, EC 5.4.99.8). Catalysed by cycloartenol synthase: 111494351.
2. Cycloartenol <=> 24-Methylidenecycloartanol. Cycloartenol + S-Adenosyl-L-methionine <=> 24-Methylidenecycloartanol + S-Adenosyl-L-homocysteine (R07481, EC 2.1.1.41). Catalysed by sterol 24-C-methyltransferase: 111481504, 111481505, 111493094.
3. 24-Methylidenecycloartanol <=> 3beta-Hydroxy-4beta,14alpha-dimethyl-9beta,19-cyclo-5alpha-ergost-24(24(1))-en-4alpha-carboxylate. 24-Methylidenecycloartanol + 6 Ferrocytochrome b5 + 3 Oxygen + 6 H+ <=> 3beta-Hydroxy-4beta,14alpha-dimethyl-9beta,19-cyclo-5alpha-ergost-24(24(1))-en-4alpha-carboxylate + 6 Ferricytochrome b5 + 4 H2O (R12377, EC 1.14.18.10). Catalysed by plant 4,4-dimethylsterol C-4alpha-methyl-monooxygenase: 111465081, 111498458.
4. 3beta-Hydroxy-4beta,14alpha-dimethyl-9beta,19-cyclo-5alpha-ergost-24(24(1))-en-4alpha-carboxylate <=> Cycloeucalenone. 3beta-Hydroxy-4beta,14alpha-dimethyl-9beta,19-cyclo-5alpha-ergost-24(24(1))-en-4alpha-carboxylate + NAD+ <=> Cycloeucalenone + NADH + CO2 + H+ (R12371, EC 1.1.1.418). Catalysed by plant 3beta-hydroxysteroid-4alpha-carboxylate 3-dehydrogenase: 111470875, 111493953.
5. Cycloeucalenone <=> Cycloeucalenol. Reaction R12399. No gene is listed for this step.
6. Cycloeucalenol <=> Obtusifoliol (R03775, EC 5.5.1.9). Catalysed by cycloeucalenol cycloisomerase: 111490163, 111495263.
7. Obtusifoliol <=> 4alpha-Methyl-5alpha-ergosta-8,14,24(28)-trien-3beta-ol. Obtusifoliol + 3 [Reduced NADPH---hemoprotein reductase] + 3 Oxygen <=> 4alpha-Methyl-5alpha-ergosta-8,14,24(28)-trien-3beta-ol + Formate + 3 [Oxidized NADPH---hemoprotein reductase] + 4 H2O (R05731, EC 1.14.14.154). Catalysed by sterol 14alpha-demethylase: 111470769, 111480132.
8. 4alpha-Methyl-5alpha-ergosta-8,14,24(28)-trien-3beta-ol <=> 4alpha-Methylfecosterol. 4alpha-Methyl-5alpha-ergosta-8,14,24(28)-trien-3beta-ol + NADPH + H+ <=> 4alpha-Methylfecosterol + NADP+ (R07483, EC 1.3.1.70). Catalysed by Delta14-sterol reductase: 111481674, 111498711.
9. 4alpha-Methylfecosterol <=> 24-Methylenelophenol (R07484, EC 5.3.3.5). Catalysed by cholestenol Delta-isomerase: 111479580.
10. 24-Methylenelophenol <=> 24-Ethylidenelophenol. S-Adenosyl-L-methionine + 24-Methylenelophenol <=> S-Adenosyl-L-homocysteine + 24-Ethylidenelophenol (R05776, EC 2.1.1.143). Catalysed by 24-methylenesterol C-methyltransferase: 111476770.
11. 24-Ethylidenelophenol <=> 4alpha-Carboxy-stigmasta-7,24(24(1))-dien-3beta-ol. 24-Ethylidenelophenol + 6 Ferrocytochrome b5 + 3 Oxygen + 6 H+ <=> 4alpha-Carboxy-stigmasta-7,24(24(1))-dien-3beta-ol + 6 Ferricytochrome b5 + 4 H2O (R12379, EC 1.14.18.11). Catalysed by plant 4alpha-monomethylsterol monooxygenase: 111469499, 111492998.
12. 4alpha-Carboxy-stigmasta-7,24(24(1))-dien-3beta-ol <=> Avenastenone. 4alpha-Carboxy-stigmasta-7,24(24(1))-dien-3beta-ol + NAD+ <=> Avenastenone + NADH + CO2 + H+ (R12376, EC 1.1.1.418). Catalysed by plant 3beta-hydroxysteroid-4alpha-carboxylate 3-dehydrogenase: 111470875, 111493953.
13. Avenastenone <=> Delta7-Avenasterol. Reaction R12401. No gene is listed for this step.
14. Delta7-Avenasterol <=> 5-Dehydroavenasterol. Delta7-Avenasterol + 2 Ferrocytochrome b5 + Oxygen + 2 H+ <=> 5-Dehydroavenasterol + 2 Ferricytochrome b5 + 2 H2O (R07486, EC 1.14.19.20). Catalysed by Delta7-sterol 5-desaturase: 111479986, 111492934.
15. 5-Dehydroavenasterol <=> Isofucosterol (R07487, EC 1.3.1.21). Catalysed by 7-dehydrocholesterol reductase: 111494288.
16. Isofucosterol <=> beta-Sitosterol. Isofucosterol + NADPH + H+ <=> beta-Sitosterol + NADP+ (R07488, EC 1.3.1.-). Catalysed by Delta24-sterol reductase: 111488060, 111493057, 111497787.
17. From the product of step 9: 24-Methylenelophenol <=> 3beta-Hydroxyergosta-7,24(24(1))-dien-4alpha-carboxylate. 24-Methylenelophenol + 6 Ferrocytochrome b5 + 3 Oxygen + 6 H+ <=> 3beta-Hydroxyergosta-7,24(24(1))-dien-4alpha-carboxylate + 6 Ferricytochrome b5 + 4 H2O (R12378, EC 1.14.18.11). Catalysed by plant 4alpha-monomethylsterol monooxygenase: 111469499, 111492998.
18. 3beta-Hydroxyergosta-7,24(24(1))-dien-4alpha-carboxylate <=> Episterone. 3beta-Hydroxyergosta-7,24(24(1))-dien-4alpha-carboxylate + NAD+ <=> Episterone + NADH + CO2 + H+ (R12375, EC 1.1.1.418). Catalysed by plant 3beta-hydroxysteroid-4alpha-carboxylate 3-dehydrogenase: 111470875, 111493953.
19. Episterone <=> Episterol. Reaction R12400. No gene is listed for this step.
20. Episterol <=> 5-Dehydroepisterol. Episterol + 2 Ferrocytochrome b5 + Oxygen + 2 H+ <=> 5-Dehydroepisterol + 2 Ferricytochrome b5 + 2 H2O (R07491, EC 1.14.19.20). Catalysed by Delta7-sterol 5-desaturase: 111479986, 111492934.
21. 5-Dehydroepisterol <=> 24-Methylenecholesterol (R07492, EC 1.3.1.21). Catalysed by 7-dehydrocholesterol reductase: 111494288.
22. 24-Methylenecholesterol <=> Campesterol. 24-Methylenecholesterol + NADPH + H+ <=> Campesterol + NADP+ (R07493, EC 1.3.1.-). Catalysed by Delta24-sterol reductase: 111488060, 111493057, 111497787.

Jasmonic acid biosynthesis (module M00113, complete in this genome)
1. (9Z,12Z,15Z)-Octadecatrienoic acid <=> 13(S)-HPOT. (9Z,12Z,15Z)-Octadecatrienoic acid + Oxygen <=> 13(S)-HPOT (R07869, EC 1.13.11.12). Catalysed by lipoxygenase: 111483582, 111483812, 111488540, 111490700, 111491398, 111492257, 111494489, 111497983.
2. 13(S)-HPOT <=> (9Z,15Z)-(13S)-12,13-Epoxyoctadeca-9,11,15-trienoic acid. 13(S)-HPOT <=> (9Z,15Z)-(13S)-12,13-Epoxyoctadeca-9,11,15-trienoic acid + H2O (R07863, EC 4.2.1.92). Catalysed by hydroperoxide dehydratase: 111470925, 111486003, 111491740, 111496012.
3. (9Z,15Z)-(13S)-12,13-Epoxyoctadeca-9,11,15-trienoic acid <=> (9S,13S,15Z)-12-Oxophyto-10,15-dienoate (R03402, EC 5.3.99.6). Catalysed by allene oxide cyclase: 111472108, 111486971, 111489456.
4. (9S,13S,15Z)-12-Oxophyto-10,15-dienoate <=> (9S,13S,15Z)-12-Oxo-10,11-dihydrophyto-15-enoate. (9S,13S,15Z)-12-Oxo-10,11-dihydrophyto-15-enoate + NADP+ <=> (9S,13S,15Z)-12-Oxophyto-10,15-dienoate + NADPH + H+ (R03401, EC 1.3.1.42). Catalysed by 12-oxophytodienoic acid reductase: 111467042, 111476377, 111485564, 111487626.
5. (9S,13S,15Z)-12-Oxo-10,11-dihydrophyto-15-enoate <=> OPC8-CoA. ATP + (9S,13S,15Z)-12-Oxo-10,11-dihydrophyto-15-enoate + CoA <=> AMP + Diphosphate + OPC8-CoA (R07887, EC 6.2.1.-). Catalysed by OPC-8:0 CoA ligase 1: 111476465, 111481187, 111490173.
6. OPC8-CoA <=> trans-2-Enoyl-OPC8-CoA. OPC8-CoA + FAD <=> trans-2-Enoyl-OPC8-CoA + FADH2 (R07888, EC 1.3.3.6). Catalysed by acyl-CoA oxidase: 111469767, 111471491, 111481955, 111482638, 111491234.
7. trans-2-Enoyl-OPC8-CoA <=> 3-Oxo-OPC8-CoA. 3-Hydroxy-OPC8-CoA <=> trans-2-Enoyl-OPC8-CoA + H2O (R07889, EC 4.2.1.17). Catalysed by enoyl-CoA hydratase/3-hydroxyacyl-CoA dehydrogenase: 111493808, 111494319, 111494685, 111499076. Alternatively: 3-Hydroxy-OPC8-CoA + NAD+ <=> 3-Oxo-OPC8-CoA + NADH + H+ (R07890, EC 1.1.1.211, 1.1.1.35). Catalysed by enoyl-CoA hydratase/3-hydroxyacyl-CoA dehydrogenase: 111493808, 111494319, 111494685, 111499076.
8. 3-Oxo-OPC8-CoA <=> OPC6-CoA. OPC6-CoA + Acetyl-CoA <=> CoA + 3-Oxo-OPC8-CoA (R07891, EC 2.3.1.16). Catalysed by acetyl-CoA acyltransferase 1: 111466838, 111479705, 111491083, 111499049.
9. OPC6-CoA <=> trans-2-Enoyl-OPC6-CoA. OPC6-CoA + FAD <=> trans-2-Enoyl-OPC6-CoA + FADH2 (R07892, EC 1.3.3.6). Catalysed by acyl-CoA oxidase: 111469767, 111471491, 111481955, 111482638, 111491234.
10. trans-2-Enoyl-OPC6-CoA <=> 3-Oxo-OPC6-CoA. 3-Hydroxy-OPC6-CoA <=> trans-2-Enoyl-OPC6-CoA + H2O (R07893, EC 4.2.1.17). Catalysed by enoyl-CoA hydratase/3-hydroxyacyl-CoA dehydrogenase: 111493808, 111494319, 111494685, 111499076. Alternatively: 3-Hydroxy-OPC6-CoA + NAD+ <=> 3-Oxo-OPC6-CoA + NADH + H+ (R07894, EC 1.1.1.211, 1.1.1.35). Catalysed by enoyl-CoA hydratase/3-hydroxyacyl-CoA dehydrogenase: 111493808, 111494319, 111494685, 111499076.
11. 3-Oxo-OPC6-CoA <=> OPC4-CoA. OPC4-CoA + Acetyl-CoA <=> CoA + 3-Oxo-OPC6-CoA (R07895, EC 2.3.1.16). Catalysed by acetyl-CoA acyltransferase 1: 111466838, 111479705, 111491083, 111499049.
12. OPC4-CoA <=> trans-2-Enoyl-OPC4-CoA. OPC4-CoA + FAD <=> trans-2-Enoyl-OPC4-CoA + FADH2 (R07896, EC 1.3.3.6). Catalysed by acyl-CoA oxidase: 111469767, 111471491, 111481955, 111482638, 111491234.
13. trans-2-Enoyl-OPC4-CoA <=> 3-Oxo-OPC4-CoA. 3-Hydroxy-OPC4-CoA <=> trans-2-Enoyl-OPC4-CoA + H2O (R07897, EC 4.2.1.17). Catalysed by enoyl-CoA hydratase/3-hydroxyacyl-CoA dehydrogenase: 111493808, 111494319, 111494685, 111499076. Alternatively: 3-Hydroxy-OPC4-CoA + NAD+ <=> 3-Oxo-OPC4-CoA + NADH + H+ (R07898, EC 1.1.1.211, 1.1.1.35). Catalysed by enoyl-CoA hydratase/3-hydroxyacyl-CoA dehydrogenase: 111493808, 111494319, 111494685, 111499076.
14. 3-Oxo-OPC4-CoA <=> (+)-7-Isojasmonic acid CoA. (+)-7-Isojasmonic acid CoA + Acetyl-CoA <=> CoA + 3-Oxo-OPC4-CoA (R07899, EC 2.3.1.16). Catalysed by acetyl-CoA acyltransferase 1: 111466838, 111479705, 111491083, 111499049.
15. (+)-7-Isojasmonic acid CoA => (+)-7-Isojasmonic acid. Reaction R07902. No gene is listed for this step.

Monolignol biosynthesis, phenylalanine/tyrosine => monolignol (module M00039, complete in this genome)
1. L-Phenylalanine <=> trans-Cinnamate. L-Phenylalanine <=> trans-Cinnamate + Ammonia (R00697, EC 4.3.1.24). Catalysed by phenylalanine ammonia-lyase: 111466447, 111471134, 111471135, 111471136, 111471137, 111471138, 111471139, 111471140, 111477962, 111477963, 111483977, 111485128.
2. trans-Cinnamate <=> 4-Coumarate. trans-Cinnamate + [Reduced NADPH---hemoprotein reductase] + Oxygen <=> 4-Coumarate + [Oxidized NADPH---hemoprotein reductase] + H2O (R02253, EC 1.14.14.91). Catalysed by trans-cinnamate 4-monooxygenase: 111465341, 111484465, 111491732, 111492592, 111499735.
3. New starting compound: L-Tyrosine <=> 4-Coumarate. Reaction R00737. No gene is listed for this step.
4. 4-Coumarate <=> p-Coumaroyl-CoA. ATP + 4-Coumarate + CoA <=> AMP + Diphosphate + p-Coumaroyl-CoA (R01616, EC 6.2.1.12). Catalysed by 4-coumarate--CoA ligase: 111466396, 111466820, 111481607, 111482411, 111484944, 111488383, 111490339, 111492331, 111493060, 111493400, 111495139, 111497098, 111497965, 111497966.
5. p-Coumaroyl-CoA <=> 4-Hydroxycinnamyl aldehyde. 4-Hydroxycinnamyl aldehyde + CoA + NADP+ <=> p-Coumaroyl-CoA + NADPH + H+ (R01615, EC 1.2.1.44). Catalysed by cinnamoyl-CoA reductase: 111481542, 111481543, 111481544, 111488801, 111490754, 111492576, 111492719.
6. 4-Hydroxycinnamyl aldehyde <=> 4-Coumaryl alcohol. 4-Hydroxycinnamyl aldehyde + NADPH + H+ <=> 4-Coumaryl alcohol + NADP+ (R07437, EC 1.1.1.195). Catalysed by cinnamyl-alcohol dehydrogenase: 111470320, 111470321, 111480679, 111481304, 111483076, 111486042, 111491385, 111499888; cinnamyl-alcohol dehydrogenase: 111477806, 111490401, 111495628.
7. From the product of step 4: p-Coumaroyl-CoA <=> 4-Coumaroylshikimate. p-Coumaroyl-CoA + Shikimate <=> CoA + 4-Coumaroylshikimate (R02416, EC 2.3.1.133). Catalysed by shikimate O-hydroxycinnamoyltransferase: 111466005, 111472185, 111478230, 111488196, 111492737, 111496400, 111498028.
8. 4-Coumaroylshikimate <=> 5-O-Caffeoylshikimic acid. 4-Coumaroylshikimate + [Reduced NADPH---hemoprotein reductase] + Oxygen <=> 5-O-Caffeoylshikimic acid + [Oxidized NADPH---hemoprotein reductase] + H2O (R06582, EC 1.14.14.96). Catalysed by 5-O-(4-coumaroyl)-D-quinate 3'-monooxygenase: 111482281.
9. 5-O-Caffeoylshikimic acid <=> Caffeoyl-CoA. 5-O-Caffeoylshikimic acid + CoA <=> Caffeoyl-CoA + Shikimate (R07433, EC 2.3.1.133). Catalysed by shikimate O-hydroxycinnamoyltransferase: 111466005, 111472185, 111478230, 111488196, 111492737, 111496400, 111498028.
10. Caffeoyl-CoA <=> Feruloyl-CoA. S-Adenosyl-L-methionine + Caffeoyl-CoA <=> S-Adenosyl-L-homocysteine + Feruloyl-CoA (R01942, EC 2.1.1.104). Catalysed by caffeoyl-CoA O-methyltransferase: 111466357, 111466358, 111466359, 111471046, 111486125.
11. Feruloyl-CoA <=> Coniferyl aldehyde. Coniferyl aldehyde + CoA + NADP+ <=> Feruloyl-CoA + NADPH + H+ (R02193, EC 1.2.1.44). Catalysed by cinnamoyl-CoA reductase: 111481542, 111481543, 111481544, 111488801, 111490754, 111492576, 111492719.
12. Coniferyl aldehyde <=> Coniferyl alcohol. Coniferyl alcohol + NADP+ <=> Coniferyl aldehyde + NADPH + H+ (R02593, EC 1.1.1.195). Catalysed by cinnamyl-alcohol dehydrogenase: 111470320, 111470321, 111480679, 111481304, 111483076, 111486042, 111491385, 111499888; cinnamyl-alcohol dehydrogenase: 111477806, 111490401, 111495628.
13. From the product of step 11: Coniferyl aldehyde <=> 5-Hydroxyconiferaldehyde. Coniferyl aldehyde + NADPH + H+ + Oxygen <=> 5-Hydroxyconiferaldehyde + NADP+ + H2O (R06572, EC 1.14.13.-). Catalysed by ferulate-5-hydroxylase: 111469596, 111497337.
14. 5-Hydroxyconiferaldehyde <=> Sinapoyl aldehyde. 5-Hydroxyconiferaldehyde + S-Adenosyl-L-methionine <=> Sinapoyl aldehyde + S-Adenosyl-L-homocysteine (R06576, EC 2.1.1.68). Catalysed by caffeic acid 3-O-methyltransferase / acetylserotonin O-methyltransferase / flavone 3'-O-methyltransferase: 111467633, 111498431.
15. Sinapoyl aldehyde <=> Sinapyl alcohol. Sinapyl alcohol + NADP+ <=> Sinapoyl aldehyde + NADPH + H+ (R03918, EC 1.1.1.195). Catalysed by cinnamyl-alcohol dehydrogenase: 111470320, 111470321, 111480679, 111481304, 111483076, 111486042, 111491385, 111499888; cinnamyl-alcohol dehydrogenase: 111477806, 111490401, 111495628.

Tocopherol/tocotorienol biosynthesis, homogentisate + phytyl/geranylgeranyl-PP => tocopherol/tocotorienol (module M00112, complete in this genome)
1. Phytyl diphosphate + Homogentisate <=> 2-Methyl-6-phytylquinol. Phytyl diphosphate + Homogentisate <=> 2-Methyl-6-phytylquinol + Diphosphate + CO2 (R07500, EC 2.5.1.115). Catalysed by homogentisate phytyltransferase / homogentisate geranylgeranyltransferase: 111468615, 111492342.
2. 2-Methyl-6-phytylquinol <=> 2,3-Dimethyl-5-phytylquinol. 2-Methyl-6-phytylquinol + S-Adenosyl-L-methionine <=> 2,3-Dimethyl-5-phytylquinol + S-Adenosyl-L-homocysteine (R07501, EC 2.1.1.295). Catalysed by MPBQ/MSBQ methyltransferase: 111466918, 111491019.
3. 2,3-Dimethyl-5-phytylquinol <=> gamma-Tocopherol (R07502, EC 5.5.1.24). Catalysed by tocopherol cyclase: 111496186.
4. gamma-Tocopherol <=> alpha-Tocopherol. S-Adenosyl-L-methionine + gamma-Tocopherol <=> S-Adenosyl-L-homocysteine + alpha-Tocopherol (R07236, EC 2.1.1.95). Catalysed by tocopherol O-methyltransferase: 111484262.
5. From the product of step 1: 2-Methyl-6-phytylquinol <=> delta-Tocopherol (R07503, EC 5.5.1.24). Catalysed by tocopherol cyclase: 111496186.
6. delta-Tocopherol <=> beta-Tocopherol. delta-Tocopherol + S-Adenosyl-L-methionine <=> beta-Tocopherol + S-Adenosyl-L-homocysteine (R07504, EC 2.1.1.95). Catalysed by tocopherol O-methyltransferase: 111484262.
7. From the substrate of step 1: Geranylgeranyl diphosphate + Homogentisate <=> 6-Geranylgeranyl-2-methylbenzene-1,4-diol. Geranylgeranyl diphosphate + Homogentisate <=> Diphosphate + 6-Geranylgeranyl-2-methylbenzene-1,4-diol + CO2 (R10708, EC 2.5.1.116). Catalysed by homogentisate phytyltransferase / homogentisate geranylgeranyltransferase: 111468615, 111492342.
8. 6-Geranylgeranyl-2-methylbenzene-1,4-diol <=> 6-Geranylgeranyl-2,3-dimethylbenzene-1,4-diol. S-Adenosyl-L-methionine + 6-Geranylgeranyl-2-methylbenzene-1,4-diol <=> S-Adenosyl-L-homocysteine + 6-Geranylgeranyl-2,3-dimethylbenzene-1,4-diol (R10710, EC 2.1.1.295). Catalysed by MPBQ/MSBQ methyltransferase: 111466918, 111491019.
9. 6-Geranylgeranyl-2,3-dimethylbenzene-1,4-diol <=> gamma-Tocotrienol. gamma-Tocotrienol <=> 6-Geranylgeranyl-2,3-dimethylbenzene-1,4-diol (R10624, EC 5.5.1.24). Catalysed by tocopherol cyclase: 111496186.
10. gamma-Tocotrienol <=> alpha-Tocotrienol. S-Adenosyl-L-methionine + gamma-Tocotrienol <=> S-Adenosyl-L-homocysteine + alpha-Tocotrienol (R10491, EC 2.1.1.95). Catalysed by tocopherol O-methyltransferase: 111484262.
11. From the product of step 7: 6-Geranylgeranyl-2-methylbenzene-1,4-diol <=> delta-Tocotrienol. delta-Tocotrienol <=> 6-Geranylgeranyl-2-methylbenzene-1,4-diol (R10623, EC 5.5.1.24). Catalysed by tocopherol cyclase: 111496186.
12. delta-Tocotrienol <=> beta-Tocotrienol. S-Adenosyl-L-methionine + delta-Tocotrienol <=> S-Adenosyl-L-homocysteine + beta-Tocotrienol (R10492, EC 2.1.1.95). Catalysed by tocopherol O-methyltransferase: 111484262.

Lycopene biosynthesis, geranylgeranyl-PP => lycopene (module M00097, complete in this genome)
1. Geranylgeranyl diphosphate <=> Prephytoene diphosphate. 2 Geranylgeranyl diphosphate <=> Diphosphate + Prephytoene diphosphate (R02065, EC 2.5.1.32). Catalysed by 15-cis-phytoene synthase: 111480496, 111483355, 111483996, 111487478, 111489090.
2. Prephytoene diphosphate <=> 15-cis-Phytoene. Prephytoene diphosphate <=> Diphosphate + 15-cis-Phytoene (R04218, EC 2.5.1.32). Catalysed by 15-cis-phytoene synthase: 111480496, 111483355, 111483996, 111487478, 111489090.
3. 15-cis-Phytoene <=> 15,9'-dicis-Phytofluene. 15-cis-Phytoene + Plastoquinone <=> 15,9'-dicis-Phytofluene + Plastoquinol (R09653, EC 1.3.5.5). Catalysed by 15-cis-phytoene desaturase: 111470788, 111479159.
4. 15,9'-dicis-Phytofluene <=> 9,15,9'-tricis-zeta-Carotene. 15,9'-dicis-Phytofluene + Plastoquinone <=> 9,15,9'-tricis-zeta-Carotene + Plastoquinol (R09654, EC 1.3.5.5). Catalysed by 15-cis-phytoene desaturase: 111470788, 111479159.
5. 9,15,9'-tricis-zeta-Carotene <=> 9,9'-dicis-zeta-Carotene (R09655, EC 5.2.1.12). Catalysed by zeta-carotene isomerase: 111470740.
6. 9,9'-dicis-zeta-Carotene <=> 7,9,9'-tricis-Neurosporene. 9,9'-dicis-zeta-Carotene + Quinone <=> 7,9,9'-tricis-Neurosporene + Hydroquinone (R09656, EC 1.3.5.6). Catalysed by zeta-carotene desaturase: 111495951.
7. 7,9,9'-tricis-Neurosporene <=> 7,9,7',9'-tetracis-Lycopene. 7,9,9'-tricis-Neurosporene + Quinone <=> 7,9,7',9'-tetracis-Lycopene + Hydroquinone (R09658, EC 1.3.5.6). Catalysed by zeta-carotene desaturase: 111495951.
8. 7,9,7',9'-tetracis-Lycopene <=> Lycopene (R07512, EC 5.2.1.13). Catalysed by prolycopene isomerase: 111498600.
9. From the product of step 2: 15-cis-Phytoene <=> all-trans-Phytofluene. Reaction R09692. No gene is listed for this step.
10. all-trans-Phytofluene <=> all-trans-zeta-Carotene. all-trans-Phytofluene + Acceptor <=> all-trans-zeta-Carotene + Reduced acceptor (R04787, EC 1.3.5.5). Catalysed by 15-cis-phytoene desaturase: 111470788, 111479159.
11. all-trans-zeta-Carotene <=> all-trans-Neurosporene. all-trans-zeta-Carotene + Reduced acceptor + Oxygen <=> all-trans-Neurosporene + 2 H2O + Acceptor (R04798, EC 1.3.5.6). Catalysed by zeta-carotene desaturase: 111495951.
12. all-trans-Neurosporene <=> Lycopene. all-trans-Neurosporene + Reduced acceptor + Oxygen <=> Lycopene + Acceptor + 2 H2O (R04800, EC 1.3.5.6). Catalysed by zeta-carotene desaturase: 111495951.

Photorespiration (module M00532, complete in this genome)
1. D-Ribulose 1,5-bisphosphate <=> 2-Phosphoglycolate + 3-Phospho-D-glycerate. D-Ribulose 1,5-bisphosphate + Oxygen <=> 3-Phospho-D-glycerate + 2-Phosphoglycolate (R03140, EC 4.1.1.39). Catalysed by ribulose-bisphosphate carboxylase large chain: 111494870, rbcL (35587990); ribulose-bisphosphate carboxylase small chain: 111467689, 111484459.
2. 2-Phosphoglycolate <=> Glycolate. 2-Phosphoglycolate + H2O <=> Glycolate + Orthophosphate (R01334, EC 3.1.3.18). Catalysed by phosphoglycolate phosphatase: 111477933, 111485013, 111496999, 111498614.
3. Glycolate + Oxygen <=> Glyoxylate + Hydrogen peroxide (R00475, EC 1.1.3.15). Catalysed by (S)-2-hydroxy-acid oxidase: 111478373, 111479940, 111479944, 111492921, 111497126.
4. Hydrogen peroxide <=> Oxygen. 2 Hydrogen peroxide <=> Oxygen + 2 H2O (R00009, EC 1.11.1.6). Catalysed by catalase: 111476689, 111480906, 111493962, 111496591.
5. From the product of step 3: Glyoxylate + L-Glutamate <=> 2-Oxoglutarate + Glycine. Glycine + 2-Oxoglutarate <=> Glyoxylate + L-Glutamate (R00372, EC 2.6.1.4, 2.6.1.44). Catalysed by alanine-glyoxylate transaminase / (R)-3-amino-2-methylpropionate-pyruvate transaminase: 111470260, 111478223, 111479964, 111482939; alanine-glyoxylate transaminase / serine-glyoxylate transaminase / serine-pyruvate transaminase: 111484368, 111485474, 111497715; glutamate--glyoxylate aminotransferase: 111466383, 111483054, 111483066, 111491846.
  Alternative to step 5: Glyoxylate => Glycine. L-Alanine + Glyoxylate <=> Pyruvate + Glycine (R00369, EC 2.6.1.44). Catalysed by alanine-glyoxylate transaminase / (R)-3-amino-2-methylpropionate-pyruvate transaminase: 111470260, 111478223, 111479964, 111482939; alanine-glyoxylate transaminase / serine-glyoxylate transaminase / serine-pyruvate transaminase: 111484368, 111485474, 111497715; glutamate--glyoxylate aminotransferase: 111466383, 111483054, 111483066, 111491846.
6. Glycine <=> L-Serine. 5,10-Methylenetetrahydrofolate + Glycine + H2O <=> Tetrahydrofolate + L-Serine (R00945, EC 2.1.2.1). Catalysed by glycine hydroxymethyltransferase: 111478793, 111479489, 111479708, 111480261, 111482831, 111483109, 111494472, 111495956, 111495957, 111497199, 111499000.
7. L-Serine + Glyoxylate <=> Hydroxypyruvate + Glycine (R00588, EC 2.6.1.45). Catalysed by alanine-glyoxylate transaminase / serine-glyoxylate transaminase / serine-pyruvate transaminase: 111484368, 111485474, 111497715.
8. Hydroxypyruvate <=> D-Glycerate. D-Glycerate + NAD+ <=> Hydroxypyruvate + NADH + H+ (R01388, EC 1.1.1.29, 1.1.1.81). Catalysed by glycerate dehydrogenase: 111468468, 111486395; glyoxylate/hydroxypyruvate reductase: 111472755, 111472757. Alternatively: D-Glycerate + NADP+ <=> Hydroxypyruvate + NADPH + H+ (R01392, EC 1.1.1.79, 1.1.1.81). Catalysed by glyoxylate/hydroxypyruvate reductase: 111472755, 111472757; glyoxylate/succinic semialdehyde reductase: 111479971, 111492780, 111493164.
9. D-Glycerate <=> 3-Phospho-D-glycerate. ATP + D-Glycerate <=> ADP + 3-Phospho-D-glycerate (R01514, EC 2.7.1.31). Catalysed by D-glycerate 3-kinase: 111488631, 111497972.
10. From the product of step 7: Glycine <=> Ammonia. Glycine + Tetrahydrofolate + NAD+ <=> 5,10-Methylenetetrahydrofolate + Ammonia + CO2 + NADH + H+ (R01221, EC 1.4.1.27). Catalysed by glycine cleavage system P protein (glycine dehydrogenase): 111491701, 111495899; dihydrolipoyl dehydrogenase: 111470800, 111494297, 111499118; glycine cleavage system T protein (aminomethyltransferase): 111490006, 111495448; glycine cleavage system H protein: 111470652, 111490918, 111495696, 111495697.

Valine/isoleucine biosynthesis, pyruvate => valine / 2-oxobutanoate => isoleucine (module M00019, complete in this genome)
1. Pyruvate <=> (S)-2-Acetolactate. (S)-2-Acetolactate + CO2 <=> 2 Pyruvate (R00226, EC 2.2.1.6). Catalysed by acetolactate synthase I/II/III large subunit: 111484941, 111500182; acetolactate synthase I/III small subunit: 111472463, 111485703, 111500045.
2. (S)-2-Acetolactate <=> 3-Hydroxy-3-methyl-2-oxobutanoic acid (R05071, EC 1.1.1.86). Catalysed by ketol-acid reductoisomerase: 111468154, 111485974.
3. 3-Hydroxy-3-methyl-2-oxobutanoic acid <=> (R)-2,3-Dihydroxy-3-methylbutanoate. (R)-2,3-Dihydroxy-3-methylbutanoate + NADP+ <=> 3-Hydroxy-3-methyl-2-oxobutanoic acid + NADPH + H+ (R04440, EC 1.1.1.86). Catalysed by ketol-acid reductoisomerase: 111468154, 111485974.
  Alternative to steps 2-3: (S)-2-Acetolactate => (R)-2,3-Dihydroxy-3-methylbutanoate. (R)-2,3-Dihydroxy-3-methylbutanoate + NADP+ <=> (S)-2-Acetolactate + NADPH + H+ (R04439, EC 1.1.1.86). Catalysed by ketol-acid reductoisomerase: 111468154, 111485974.
4. (R)-2,3-Dihydroxy-3-methylbutanoate <=> 3-Methyl-2-oxobutanoic acid. (R)-2,3-Dihydroxy-3-methylbutanoate <=> 3-Methyl-2-oxobutanoic acid + H2O (R04441, EC 4.2.1.9). Catalysed by dihydroxy-acid dehydratase: 111473650, 111473653, 111479678.
5. 3-Methyl-2-oxobutanoic acid <=> L-Valine. L-Valine + 2-Oxoglutarate <=> 3-Methyl-2-oxobutanoic acid + L-Glutamate (R01214, EC 2.6.1.42). Catalysed by branched-chain amino acid aminotransferase: 111478065, 111492027, 111496411, 111496740.
6. New starting compound: 2-Oxobutanoate <=> (S)-2-Aceto-2-hydroxybutanoate. Pyruvate + 2-Oxobutanoate <=> (S)-2-Aceto-2-hydroxybutanoate + CO2 (R08648, EC 2.2.1.6). Catalysed by acetolactate synthase I/II/III large subunit: 111484941, 111500182; acetolactate synthase I/III small subunit: 111472463, 111485703, 111500045.
7. (S)-2-Aceto-2-hydroxybutanoate <=> (R)-3-Hydroxy-3-methyl-2-oxopentanoate (R05069, EC 1.1.1.86). Catalysed by ketol-acid reductoisomerase: 111468154, 111485974.
8. (R)-3-Hydroxy-3-methyl-2-oxopentanoate <=> (R)-2,3-Dihydroxy-3-methylpentanoate. (R)-2,3-Dihydroxy-3-methylpentanoate + NADP+ <=> (R)-3-Hydroxy-3-methyl-2-oxopentanoate + NADPH + H+ (R05068, EC 1.1.1.86). Catalysed by ketol-acid reductoisomerase: 111468154, 111485974.
9. (R)-2,3-Dihydroxy-3-methylpentanoate <=> (S)-3-Methyl-2-oxopentanoic acid. (R)-2,3-Dihydroxy-3-methylpentanoate <=> (S)-3-Methyl-2-oxopentanoic acid + H2O (R05070, EC 4.2.1.9). Catalysed by dihydroxy-acid dehydratase: 111473650, 111473653, 111479678.
10. (S)-3-Methyl-2-oxopentanoic acid <=> L-Isoleucine. L-Isoleucine + 2-Oxoglutarate <=> (S)-3-Methyl-2-oxopentanoic acid + L-Glutamate (R02199, EC 2.6.1.42). Catalysed by branched-chain amino acid aminotransferase: 111478065, 111492027, 111496411, 111496740.

Histidine biosynthesis, PRPP => histidine (module M00026, complete in this genome)
1. 5-Phospho-alpha-D-ribose 1-diphosphate <=> 1-(5-Phospho-D-ribosyl)-ATP. 1-(5-Phospho-D-ribosyl)-ATP + Diphosphate <=> ATP + 5-Phospho-alpha-D-ribose 1-diphosphate (R01071, EC 2.4.2.17). Catalysed by ATP phosphoribosyltransferase: 111470047, 111492823.
2. 1-(5-Phospho-D-ribosyl)-ATP <=> Phosphoribosyl-AMP. 1-(5-Phospho-D-ribosyl)-ATP + H2O <=> Phosphoribosyl-AMP + Diphosphate (R04035, EC 3.6.1.31). Catalysed by phosphoribosyl-AMP cyclohydrolase / phosphoribosyl-ATP pyrophosphohydrolase: 111487506.
3. Phosphoribosyl-AMP <=> 5-(5-Phospho-D-ribosylaminoformimino)-1-(5-phosphoribosyl)-imidazole-4-carboxamide. Phosphoribosyl-AMP + H2O <=> 5-(5-Phospho-D-ribosylaminoformimino)-1-(5-phosphoribosyl)-imidazole-4-carboxamide (R04037, EC 3.5.4.19). Catalysed by phosphoribosyl-AMP cyclohydrolase / phosphoribosyl-ATP pyrophosphohydrolase: 111487506.
4. 5-(5-Phospho-D-ribosylaminoformimino)-1-(5-phosphoribosyl)-imidazole-4-carboxamide <=> N-(5'-Phospho-D-1'-ribulosylformimino)-5-amino-1-(5''-phospho-D-ribosyl)-4-imidazolecarboxamide (R04640, EC 5.3.1.16). Catalysed by phosphoribosylformimino-5-aminoimidazole carboxamide ribotide isomerase: 111478709.
5. N-(5'-Phospho-D-1'-ribulosylformimino)-5-amino-1-(5''-phospho-D-ribosyl)-4-imidazolecarboxamide <=> D-erythro-1-(Imidazol-4-yl)glycerol 3-phosphate. N-(5'-Phospho-D-1'-ribulosylformimino)-5-amino-1-(5''-phospho-D-ribosyl)-4-imidazolecarboxamide + L-Glutamine <=> D-erythro-1-(Imidazol-4-yl)glycerol 3-phosphate + 1-(5'-Phosphoribosyl)-5-amino-4-imidazolecarboxamide + L-Glutamate (R04558, EC 4.3.2.10). Catalysed by imidazole glycerol-phosphate synthase: 111476400, 111480551.
6. D-erythro-1-(Imidazol-4-yl)glycerol 3-phosphate <=> 3-(Imidazol-4-yl)-2-oxopropyl phosphate. D-erythro-1-(Imidazol-4-yl)glycerol 3-phosphate <=> 3-(Imidazol-4-yl)-2-oxopropyl phosphate + H2O (R03457, EC 4.2.1.19). Catalysed by imidazoleglycerol-phosphate dehydratase: 111498969.
7. 3-(Imidazol-4-yl)-2-oxopropyl phosphate <=> L-Histidinol phosphate. L-Histidinol phosphate + 2-Oxoglutarate <=> 3-(Imidazol-4-yl)-2-oxopropyl phosphate + L-Glutamate (R03243, EC 2.6.1.9). Catalysed by histidinol-phosphate aminotransferase: 111470901, 111477150.
8. L-Histidinol phosphate <=> L-Histidinol. L-Histidinol phosphate + H2O <=> L-Histidinol + Orthophosphate (R03013, EC 3.1.3.15). Catalysed by inositol-phosphate phosphatase / L-galactose 1-phosphate phosphatase / histidinol-phosphatase: 111484263.
9. L-Histidinol <=> L-Histidinal. L-Histidinol + NAD+ <=> L-Histidinal + NADH + H+ (R03012, EC 1.1.1.23). Catalysed by histidinol dehydrogenase: 111490415.
10. L-Histidinal <=> L-Histidine. L-Histidinal + H2O + NAD+ <=> L-Histidine + NADH + H+ (R01163, EC 1.1.1.23). Catalysed by histidinol dehydrogenase: 111490415.

Heme biosynthesis, plants and bacteria, glutamate => heme (module M00121, complete in this genome)
1. L-Glutamate <=> L-Glutamyl-tRNA(Glu). tRNA(Glu) + L-Glutamate + ATP <=> L-Glutamyl-tRNA(Glu) + Diphosphate + AMP (R05578, EC 6.1.1.17). Catalysed by glutamyl-tRNA synthetase: 111468000, 111468159, 111468414.
2. L-Glutamyl-tRNA(Glu) <=> (S)-4-Amino-5-oxopentanoate. L-Glutamyl-tRNA(Glu) + NADPH + H+ <=> (S)-4-Amino-5-oxopentanoate + tRNA(Glu) + NADP+ (R04109, EC 1.2.1.70). Catalysed by glutamyl-tRNA reductase: 111470602, 111492117.
3. (S)-4-Amino-5-oxopentanoate <=> 5-Aminolevulinate. 5-Aminolevulinate <=> (S)-4-Amino-5-oxopentanoate (R02272, EC 5.4.3.8). Catalysed by glutamate-1-semialdehyde 2,1-aminomutase: 111471023, 111486000.
4. 5-Aminolevulinate <=> Porphobilinogen. 2 5-Aminolevulinate <=> Porphobilinogen + 2 H2O (R00036, EC 4.2.1.24). Catalysed by porphobilinogen synthase: 111487051.
5. Porphobilinogen <=> Hydroxymethylbilane. 4 Porphobilinogen + H2O <=> Hydroxymethylbilane + 4 Ammonia (R00084, EC 2.5.1.61). Catalysed by hydroxymethylbilane synthase: 111481450, 111493083.
6. Hydroxymethylbilane <=> Uroporphyrinogen III. Hydroxymethylbilane <=> Uroporphyrinogen III + H2O (R03165, EC 4.2.1.75). Catalysed by uroporphyrinogen-III synthase: 111492039, 111496019.
7. Uroporphyrinogen III <=> Coproporphyrinogen III. Uroporphyrinogen III <=> Coproporphyrinogen III + 4 CO2 (R03197, EC 4.1.1.37). Catalysed by uroporphyrinogen decarboxylase: 111482602, 111482666, 111491299.
8. Coproporphyrinogen III <=> Protoporphyrinogen IX. Coproporphyrinogen III + Oxygen <=> Protoporphyrinogen IX + 2 CO2 + 2 H2O (R03220, EC 1.3.3.3). Catalysed by coproporphyrinogen III oxidase: 111483169.
9. Protoporphyrinogen IX <=> Protoporphyrin. Protoporphyrinogen IX + 3 Oxygen <=> Protoporphyrin + 3 Hydrogen peroxide (R03222, EC 1.3.3.4). Catalysed by protoporphyrinogen/coproporphyrinogen III oxidase: 111487440, 111488903, 111488904, 111489213.
10. Protoporphyrin <=> Heme. Protoporphyrin + Fe2+ <=> Heme + 2 H+ (R00310, EC 4.98.1.1). Catalysed by protoporphyrin/coproporphyrin ferrochelatase: 111492405, 111496575, 111499733.

Phylloquinone biosynthesis, chorismate (+ phytyl-PP) => phylloquinol (module M00932, complete in this genome)
1. Chorismate <=> Isochorismate (R01717, EC 5.4.4.2). Catalysed by menaquinone-specific isochorismate synthase: 111471007; isochorismate synthase / 2-succinyl-5-enolpyruvyl-6-hydroxy-3-cyclohexene-1-carboxylate synthase / 2-succinyl-6-hydroxy-2,4-cyclohexadiene-1-carboxylate synthase / o-succinylbenzoate synthase: 111488697.
2. Isochorismate <=> 2-Succinyl-5-enolpyruvyl-6-hydroxy-3-cyclohexene-1-carboxylate. Isochorismate + 2-Oxoglutarate <=> 2-Succinyl-5-enolpyruvyl-6-hydroxy-3-cyclohexene-1-carboxylate + CO2 (R08165, EC 2.2.1.9). Catalysed by isochorismate synthase / 2-succinyl-5-enolpyruvyl-6-hydroxy-3-cyclohexene-1-carboxylate synthase / 2-succinyl-6-hydroxy-2,4-cyclohexadiene-1-carboxylate synthase / o-succinylbenzoate synthase: 111488697.
3. 2-Succinyl-5-enolpyruvyl-6-hydroxy-3-cyclohexene-1-carboxylate <=> (1R,6R)-6-Hydroxy-2-succinylcyclohexa-2,4-diene-1-carboxylate. 2-Succinyl-5-enolpyruvyl-6-hydroxy-3-cyclohexene-1-carboxylate <=> (1R,6R)-6-Hydroxy-2-succinylcyclohexa-2,4-diene-1-carboxylate + Pyruvate (R08166, EC 4.2.99.20). Catalysed by isochorismate synthase / 2-succinyl-5-enolpyruvyl-6-hydroxy-3-cyclohexene-1-carboxylate synthase / 2-succinyl-6-hydroxy-2,4-cyclohexadiene-1-carboxylate synthase / o-succinylbenzoate synthase: 111488697.
4. (1R,6R)-6-Hydroxy-2-succinylcyclohexa-2,4-diene-1-carboxylate <=> 2-Succinylbenzoate. 2-Succinylbenzoate + H2O <=> (1R,6R)-6-Hydroxy-2-succinylcyclohexa-2,4-diene-1-carboxylate (R04031, EC 4.2.1.113). Catalysed by isochorismate synthase / 2-succinyl-5-enolpyruvyl-6-hydroxy-3-cyclohexene-1-carboxylate synthase / 2-succinyl-6-hydroxy-2,4-cyclohexadiene-1-carboxylate synthase / o-succinylbenzoate synthase: 111488697.
5. 2-Succinylbenzoate <=> 2-Succinylbenzoyl-CoA. ATP + 2-Succinylbenzoate + CoA <=> AMP + Diphosphate + 2-Succinylbenzoyl-CoA (R04030, EC 6.2.1.26). Catalysed by o-succinylbenzoate---CoA ligase: 111478058.
6. 2-Succinylbenzoyl-CoA <=> 1,4-Dihydroxy-2-naphthoyl-CoA. 2-Succinylbenzoyl-CoA <=> 1,4-Dihydroxy-2-naphthoyl-CoA + H2O (R07263, EC 4.1.3.36). Catalysed by naphthoate synthase: 111470469.
7. 1,4-Dihydroxy-2-naphthoyl-CoA <=> 1,4-Dihydroxy-2-naphthoate. 1,4-Dihydroxy-2-naphthoyl-CoA + H2O <=> 1,4-Dihydroxy-2-naphthoate + CoA (R07262, EC 3.1.2.28). Catalysed by 1,4-dihydroxy-2-naphthoyl-CoA hydrolase: 111479482, 111479487, 111479492.
8. 1,4-Dihydroxy-2-naphthoate => 2-Carboxy-1,4-naphthoquinone. Reaction R12254. No gene is listed for this step.
9. 2-Carboxy-1,4-naphthoquinone + Phytyl diphosphate <=> 2-Phytyl-1,4-naphthoquinone. Phytyl diphosphate + 2-Carboxy-1,4-naphthoquinone <=> 2-Phytyl-1,4-naphthoquinone + Diphosphate + CO2 (R12255, EC 2.5.1.130). Catalysed by 2-carboxy-1,4-naphthoquinone phytyltransferase: 111486134.
10. 2-Phytyl-1,4-naphthoquinone <=> Demethylphylloquinol. 2-Phytyl-1,4-naphthoquinone + NADPH + H+ <=> Demethylphylloquinol + NADP+ (R11061, EC 1.6.5.12). Catalysed by demethylphylloquinone reductase: 111465980.
11. Demethylphylloquinol <=> Phylloquinol. Demethylphylloquinol + S-Adenosyl-L-methionine <=> Phylloquinol + S-Adenosyl-L-homocysteine (R04994, EC 2.1.1.329). Catalysed by demethylphylloquinol methyltransferase: 111496525.

Riboflavin biosynthesis, plants and bacteria, GTP => riboflavin/FMN/FAD (module M00125, complete in this genome)
1. GTP <=> 2,5-Diamino-6-(5-phospho-D-ribosylamino)pyrimidin-4(3H)-one. GTP + 4 H2O <=> Formate + 2,5-Diamino-6-(5-phospho-D-ribosylamino)pyrimidin-4(3H)-one + 2 Orthophosphate (R00425, EC 3.5.4.25). Catalysed by 3,4-dihydroxy 2-butanone 4-phosphate synthase / GTP cyclohydrolase II: 111487780, 111487793, 111487802, 111489835, 111493343.
2. 2,5-Diamino-6-(5-phospho-D-ribosylamino)pyrimidin-4(3H)-one <=> 5-Amino-6-(5'-phosphoribosylamino)uracil. 2,5-Diamino-6-(5-phospho-D-ribosylamino)pyrimidin-4(3H)-one + H2O <=> 5-Amino-6-(5'-phosphoribosylamino)uracil + Ammonia (R03459, EC 3.5.4.26). Catalysed by diaminohydroxyphosphoribosylaminopyrimidine deaminase / 5-amino-6-(5-phosphoribosylamino)uracil reductase: 111485042, 111494203, 111498566.
3. 5-Amino-6-(5'-phosphoribosylamino)uracil <=> 5-Amino-6-(5'-phospho-D-ribitylamino)uracil. 5-Amino-6-(5'-phospho-D-ribitylamino)uracil + NADP+ <=> 5-Amino-6-(5'-phosphoribosylamino)uracil + NADPH + H+ (R03458, EC 1.1.1.193). Catalysed by diaminohydroxyphosphoribosylaminopyrimidine deaminase / 5-amino-6-(5-phosphoribosylamino)uracil reductase: 111485042, 111494203, 111498566.
4. 5-Amino-6-(5'-phospho-D-ribitylamino)uracil <=> 5-Amino-6-(1-D-ribitylamino)uracil. 5-Amino-6-(5'-phospho-D-ribitylamino)uracil + H2O <=> 5-Amino-6-(1-D-ribitylamino)uracil + Orthophosphate (R07280, EC 3.1.3.104). Catalysed by FMN hydrolase / 5-amino-6-(5-phospho-D-ribitylamino)uracil phosphatase: 111465373; 5-amino-6-(5-phospho-D-ribitylamino)uracil phosphatase: 111480570, 111482795.
5. New starting compound: D-Ribulose 5-phosphate <=> L-3,4-Dihydroxybutan-2-one 4-phosphate. D-Ribulose 5-phosphate <=> L-3,4-Dihydroxybutan-2-one 4-phosphate + Formate (R07281, EC 4.1.99.12). Catalysed by 3,4-dihydroxy 2-butanone 4-phosphate synthase / GTP cyclohydrolase II: 111487780, 111487793, 111487802, 111489835, 111493343.
